A KEGG organism pathway
Organism: Bombilactobacillus folatiphilus (Prokaryotes > Bacteria > Bacilli > Bombilactobacillus)
Derived from the reference map by orthology, which does not show that the pathway is active here.
Only part of this genome's gene assignments is listed here.

Reaction sequence 1 (genes listed for only part of it)
Step 1: IMP => Xanthosine 5'-phosphate. IMP + NAD+ + H2O <=> Xanthosine 5'-phosphate + NADH + H+ (R01130, EC 1.1.1.205). Catalysed by IMP dehydrogenase: MOO45_04370.
Step 2: Xanthosine 5'-phosphate => GMP. ATP + Xanthosine 5'-phosphate + Ammonia <=> AMP + Diphosphate + GMP (R01230, EC 6.3.5.2). Catalysed by GMP synthase (glutamine-hydrolysing): guaA (MOO45_06910). Alternatively: ATP + Xanthosine 5'-phosphate + L-Glutamine + H2O <=> AMP + Diphosphate + GMP + L-Glutamate (R01231, EC 6.3.5.2). Catalysed by GMP synthase (glutamine-hydrolysing): guaA.
Step 3: GMP <=> GDP. ATP + GMP <=> ADP + GDP (R00332, EC 2.7.4.8). Catalysed by guanylate kinase: MOO45_00640, gmk (MOO45_05230).
Step 4: GDP <=> GTP. Reaction R00330.

Reaction sequence 2 (genes listed for only part of it)
Step 1: ADP => dADP. dADP + Thioredoxin disulfide + H2O <=> Thioredoxin + ADP (R02017, EC 1.17.4.1). Catalysed by ribonucleoside-diphosphate reductase alpha chain: nrdE (MOO45_00615); ribonucleoside-diphosphate reductase beta chain: nrdF (MOO45_00610).
Step 2: dADP <=> dATP. Reaction R01137.
Step 3: New starting compound: GDP => dGDP. dGDP + Thioredoxin disulfide + H2O <=> GDP + Thioredoxin (R02019, EC 1.17.4.1). Catalysed by ribonucleoside-diphosphate reductase alpha chain: nrdE; ribonucleoside-diphosphate reductase beta chain: nrdF.
Step 4: dGDP <=> dGTP. Reaction R01857.
Step 5: New starting compound: CDP => dCDP. dCDP + Thioredoxin disulfide + H2O <=> Thioredoxin + CDP (R02024, EC 1.17.4.1). Catalysed by ribonucleoside-diphosphate reductase alpha chain: nrdE; ribonucleoside-diphosphate reductase beta chain: nrdF.
Step 6: dCDP <=> dCTP. Reaction R02326.
Step 7: New starting compound: UDP <=> dUDP. dUDP + Thioredoxin disulfide + H2O <=> Thioredoxin + UDP (R02018, EC 1.17.4.1). Catalysed by ribonucleoside-diphosphate reductase alpha chain: nrdE; ribonucleoside-diphosphate reductase beta chain: nrdF.
Step 8: dUDP <=> dUTP. Reaction R02331.

Reaction sequence 3 (genes listed for only part of it)
Step 1: UDP <=> dUDP. Reaction R02018 (nrdE, nrdF), as in step 7 of reaction sequence 2.
Step 2: dUDP <=> dUTP. Reaction R02331.
Step 3: dUTP => dUMP. dUTP + H2O <=> dUMP + Diphosphate (R02100, EC 3.6.1.23). Catalysed by dUTP diphosphatase: MOO45_01555.
Step 4: dUMP => dTMP. dUMP + 5,10-Methylenetetrahydrofolate <=> Dihydrofolate + dTMP (R02101, EC 2.1.1.45). Catalysed by thymidylate synthase: MOO45_03830.
Step 5: dTMP => dTDP. ATP + dTMP <=> ADP + dTDP (R02094, EC 2.7.4.9). Catalysed by dTMP kinase: tmk (MOO45_01680).
Step 6: dTDP <=> dTTP. Reaction R02093.

Reaction sequence 4 (genes listed for only part of it)
Step 1: IMP => N6-(1,2-Dicarboxyethyl)-AMP. GTP + IMP + L-Aspartate <=> GDP + Orthophosphate + N6-(1,2-Dicarboxyethyl)-AMP (R01135, EC 6.3.4.4). Catalysed by adenylosuccinate synthase: MOO45_08020.
Step 2: N6-(1,2-Dicarboxyethyl)-AMP => AMP. N6-(1,2-Dicarboxyethyl)-AMP <=> Fumarate + AMP (R01083, EC 4.3.2.2). Catalysed by adenylosuccinate lyase: purB (MOO45_06415).
Step 3: AMP <=> ADP. ATP + AMP <=> 2 ADP (R00127, EC 2.7.4.3). Catalysed by adenylate kinase: MOO45_01420.
Step 4: ADP <=> ATP. Reaction R00331.

Reaction sequence 5 (genes listed for only part of it)
Step 1: UMP <=> UDP. ATP + UMP <=> ADP + UDP (R00158, EC 2.7.4.22). Catalysed by uridylate kinase: pyrH (MOO45_05060).
Step 2: UDP <=> UTP. Reaction R00156.
Step 3: UTP => CTP. ATP + UTP + Ammonia <=> ADP + Orthophosphate + CTP (R00571, EC 6.3.4.2). Catalysed by CTP synthase: MOO45_01065. Alternatively: ATP + UTP + L-Glutamine + H2O <=> ADP + Orthophosphate + CTP + L-Glutamate (R00573, EC 6.3.4.2). Catalysed by CTP synthase: MOO45_01065.
Step 4: CTP <=> CDP. Reaction R00570.

Further reactions
Adenine <=> AMP. AMP + Diphosphate <=> Adenine + 5-Phospho-alpha-D-ribose 1-diphosphate (R00190, EC 2.4.2.7). Catalysed by adenine phosphoribosyltransferase: MOO45_04950.
Hypoxanthine => IMP. IMP + Diphosphate <=> Hypoxanthine + 5-Phospho-alpha-D-ribose 1-diphosphate (R01132, EC 2.4.2.8). Catalysed by hypoxanthine phosphoribosyltransferase: hpt (MOO45_01195).
GMP => IMP. IMP + Ammonia + NADP+ <=> GMP + NADPH + H+ (R01134, EC 1.7.1.7). Catalysed by GMP reductase: MOO45_05855.
Guanine => GMP. GMP + Diphosphate <=> Guanine + 5-Phospho-alpha-D-ribose 1-diphosphate (R01229, EC 2.4.2.22, 2.4.2.8). Catalysed by hypoxanthine phosphoribosyltransferase: hpt; xanthine phosphoribosyltransferase: MOO45_06425.
dGMP <=> dGDP. ATP + dGMP <=> ADP + dGDP (R02090, EC 2.7.4.8). Catalysed by guanylate kinase: MOO45_00640, gmk.
Uracil => UMP. UMP + Diphosphate <=> Uracil + 5-Phospho-alpha-D-ribose 1-diphosphate (R00966, EC 2.4.2.9). Catalysed by uracil phosphoribosyltransferase: upp (MOO45_03220); pyrimidine operon attenuation protein / uracil phosphoribosyltransferase: pyrR (MOO45_04395).
Uridine => UMP. ATP + Uridine <=> ADP + UMP (R00964, EC 2.7.1.48). Catalysed by uridine kinase: udk (MOO45_02595).
Uridine => UMP. GTP + Uridine <=> GDP + UMP (R00968, EC 2.7.1.48). Catalysed by uridine kinase: udk.
Uridine <=> Uracil. Uridine + Orthophosphate <=> Uracil + alpha-D-Ribose 1-phosphate (R01876, EC 2.4.2.2). Catalysed by pyrimidine-nucleoside phosphorylase: MOO45_06070.
Cytidine => CMP. ATP + Cytidine <=> ADP + CMP (R00513, EC 2.7.1.48). Catalysed by uridine kinase: udk.
CMP <=> CDP. ATP + CMP <=> ADP + CDP (R00512, EC 2.7.4.25). Catalysed by CMP/dCMP kinase: cmk (MOO45_03795).
Cytidine => CMP. GTP + Cytidine <=> GDP + CMP (R00517, EC 2.7.1.48). Catalysed by uridine kinase: udk.
Cytidine => Uridine. Cytidine + H2O <=> Uridine + Ammonia (R01878, EC 3.5.4.5). Catalysed by cytidine deaminase: MOO45_04710.
Cytidine <=> Cytosine. Cytidine + Orthophosphate <=> Cytosine + alpha-D-Ribose 1-phosphate (R02296, EC 2.4.2.2). Catalysed by pyrimidine-nucleoside phosphorylase: MOO45_06070.
dUMP => dUDP. ATP + dUMP <=> ADP + dUDP (R02098, EC 2.7.4.9). Catalysed by dTMP kinase: tmk.
Deoxyuridine => dUMP. ATP + Deoxyuridine <=> ADP + dUMP (R02099, EC 2.7.1.21). Catalysed by thymidine kinase: MOO45_03200.
dCMP <=> dCDP. ATP + dCMP <=> ADP + dCDP (R01665, EC 2.7.4.25). Catalysed by CMP/dCMP kinase: cmk.
Deoxycytidine => Deoxyuridine. Deoxycytidine + H2O <=> Deoxyuridine + Ammonia (R02485, EC 3.5.4.5). Catalysed by cytidine deaminase: MOO45_04710.
Thymidine => dTMP. ATP + Thymidine <=> ADP + dTMP (R01567, EC 2.7.1.21). Catalysed by thymidine kinase: MOO45_03200.
Thymidine <=> Thymine. Thymidine + Orthophosphate <=> Thymine + 2-Deoxy-D-ribose 1-phosphate (R01570, EC 2.4.2.2). Catalysed by pyrimidine-nucleoside phosphorylase: MOO45_06070.
Xanthine => Xanthosine 5'-phosphate. Xanthosine 5'-phosphate + Diphosphate <=> Xanthine + 5-Phospho-alpha-D-ribose 1-diphosphate (R02142, EC 2.4.2.22, 2.4.2.8). Catalysed by hypoxanthine phosphoribosyltransferase: hpt; xanthine phosphoribosyltransferase: MOO45_06425.
XTP => Xanthosine 5'-phosphate. XTP + H2O <=> Xanthosine 5'-phosphate + Diphosphate (R02720, EC 3.6.1.66). Catalysed by XTP/dITP diphosphohydrolase: MOO45_01935.
dITP => 2'-Deoxyinosine 5'-phosphate. dITP + H2O <=> 2'-Deoxyinosine 5'-phosphate + Diphosphate (R03531, EC 3.6.1.66). Catalysed by XTP/dITP diphosphohydrolase: MOO45_01935.
dAMP <=> dADP. ATP + dAMP <=> ADP + dADP (R01547, EC 2.7.4.3). Catalysed by adenylate kinase: MOO45_01420.

The pathway described above: Nucleotide metabolism - Bombilactobacillus folatiphilus
KEGG pathway bfp01232
Class: Pathway map
